One subsystem of AGORA2 Salmonella enterica subsp enterica serovar Agona str 14 E 05, a genome-scale metabolic model of Salmonella enterica subsp enterica serovar Agona str 14 E 05, version 2.01: 4 reactions and 6 genes.

- Adenine + 5-Phospho-alpha-D-ribose 1-diphosphate -> AMP + Diphosphate in the cytosol. Adenine Phosphoribosyltransferase (EC 2.4.2.7, 2.4.2.8), encoded by SA14_RS20465 or WP_000127350.1. Rhea 16612; KEGG R00190; MetaNetX MNXR95482.
- Guanine + 5-Phospho-alpha-D-ribose 1-diphosphate -> GMP + Diphosphate in the cytosol. Guanine Phosphoribosyltransferase (EC 2.4.2.22, 2.4.2.7, 2.4.2.8), encoded by SA14_RS26280 or SA14_RS26080. Rhea 25427; KEGG R01229; MetaNetX MNXR100409.
- Hypoxanthine + 5-Phospho-alpha-D-ribose 1-diphosphate -> IMP + Diphosphate in the cytosol. Hypoxanthine Phosphoribosyltransferase (Hypoxanthine) (EC 2.4.2.8), encoded by SA14_RS26280. Rhea 17976; KEGG R01132; MetaNetX MNXR100752.
- 5-Phospho-alpha-D-ribose 1-diphosphate + uracil -> Diphosphate + UMP in the cytosol. uracil phosphoribosyltransferase (EC 2.4.2.9), encoded by unknown gene and (WP_000706208.1 or SA14_RS17200). KEGG R00966; MetaNetX MNXR105142.

Genes: SA14_RS20465, WP_000127350.1, SA14_RS26280, SA14_RS26080, WP_000706208.1, SA14_RS17200

Subsystem: Nucleotide salvage pathway